De Novo Triacylglycerol Biosynthesis TG(20:1(11Z)/15:0/20:4(8Z,11Z,14Z,17Z)) (SMP0155282, PW156951)

Organism: Bos taurus
Category: Metabolite Pathway / Metabolic
Propagated by homology from SMP0022594

Summary
A triglyceride (TG, triacylglycerol, TAG, or triacylglyceride) is an ester derived from glycerol and three fatty acids. Triglycerides are the main constituents of body fat in humans and other animals, as well as vegetable fat. They are also present in the blood to enable the bidirectional transference of adipose fat and blood glucose from the liver, and are a major component of human skin oils. (Wikipedia) De novo biosynthesis of triglycerides is also known as the phosphatidic acid pathway, and it is mainly associated with the liver and adipose tissue. All membrane-localized enzymes are coloured dark green in the image. First, dihydroxyacetone phosphate (or glycerone phosphate) from glycolysis is used by the cytosolic enzyme glycerol-3-phosphate dehydrogenase [NAD(+)] to synthesize sn-glycerol 3-phosphate. Second, the mitochondrial outer membrane enzyme glycerol-3-phosphate acyltransferase esterifies an acyl-group to the sn-1 position of sn-glycerol 3-phosphate to form 1-acyl-sn-glycerol 3-phosphate (lysophosphatidic acid or LPA). The next three steps are localized to the endoplasmic reticulum membrane. The enzyme 1-acyl-sn-glycerol-3-phosphate acyltransferase converts LPA into phosphatidic acid (1,2-diacyl-sn-glycerol 3-phosphate) by esterifying an acyl-group to the sn-2 position of the glycerol backbone. Next, magnesium-dependent phosphatidate phosphatase catalyzes the conversion of phosphatidic acid into diacylglycerol. Last, the enzyme diacylglycerol O-acyltransferase synthesizes triacylglycerol from diacylglycerol and a fatty acyl-CoA.

Reactions among these elements
1. Dihydroxyacetone phosphate + NADH => Glycerol 3-phosphate + NAD; catalyst: Glycerol-3-phosphate dehydrogenase [NAD(+)], cytoplasmic (GPD1)
2. Gondoyl-CoA + Glycerol 3-phosphate => Coenzyme A + LysoPA(20:1(11Z)/0:0); catalyst: Glycerol-3-phosphate acyltransferase (GNPAT)
3. LysoPA(20:1(11Z)/0:0) + Pentadecanoyl-CoA => Coenzyme A + PA(20:1(11Z)/15:0); catalyst: 1-Acyl-sn-glycerol-3-phosphate acyltransferase
4. PA(20:1(11Z)/15:0) + Water => DG(20:1(11Z)/15:0/0:0) + Phosphate; catalyst: Phosphatidate phosphatase
5. DG(20:1(11Z)/15:0/0:0) + Eicosatetraenoyl-CoA => TG(20:1(11Z)/15:0/20:4(8Z,11Z,14Z,17Z)) + Coenzyme A; catalyst: Diacylglycerol O-acyltransferase

Proteins
Glycerol-3-phosphate dehydrogenase [NAD(+)], cytoplasmic (GPD1, Q5EA88)

Metabolites
Coenzyme A; DG(20:1(11Z)/15:0/0:0); Dihydroxyacetone phosphate; Eicosatetraenoyl-CoA; Glycerol 3-phosphate; Gondoyl-CoA; Hydrogen Ion; LysoPA(20:1(11Z)/0:0); NAD; NADH; PA(20:1(11Z)/15:0); Pentadecanoyl-CoA; Phosphate; TG(20:1(11Z)/15:0/20:4(8Z,11Z,14Z,17Z)); Water

References
PMID 16305752, PMID 16276094, PMID 11860120, PMID 19393038, PMID 11827942, PMID 12077321